One subsystem of Prevotella_sp._TF2-5_[PrespTF25_FD]-draft (thh32/MiMiC2), a genome-scale metabolic model of Prevotella sp.: 3 reactions and 3 genes.

1. ATP:acetate phosphotransferase, EC 2.7.2.15, 2.7.2.1
   ATP + Acetate <=> ADP + Acetylphosphate  (cytosol)
   Genes: scaffold00001_428146_426956
   KEGG R00315; MetaNetX MNXR95269

2. 5,10-Methenyltetrahydrofolate 5-hydrolase(decyclizing), EC 3.5.4.9
   H2O + 5-10-Methenyltetrahydrofolate <=> H+ + 10-Formyltetrahydrofolate  (cytosol)
   Genes: scaffold00010_135213_136061
   KEGG R01655; MetaNetX MNXR101748

3. 10-Formyltetrahydrofolate amidohydrolase, EC 3.5.1.10
   H2O + 10-Formyltetrahydrofolate => H+ + Formate + Tetrahydrofolate  (cytosol)
   Genes: scaffold00011_26242_25415
   KEGG R00944; MetaNetX MNXR99669

Subsystem: purine nucleobases degradation I (anaerobic)